metacyc_16_0_correct_with_REVERSE (sthiele/pyasp): hydroxycinnamic acid tyramine amides biosynthesis
Organism: an organism or community that the file does not name
3 reactions.
The model file names no subsystems; reactions are grouped by the subsystem or pathway that their identifiers have in BiGG, VMH, KEGG or MetaCyc, so a group may be only a fragment of its pathway.

reaction | equation | compartment | EC | gene rule | PMID
RXN-8713 | tyramine: C8H12NO + (E)-cinnamoyl-CoA: C30H38N7O17P3S → H+: H + cinnamoyltyramine: C17H17NO2 + coenzyme A: C21H32N7O16P3S | CCO-CYTOSOL | - | - | -
RXN-8714 | tyramine: C8H12NO + sinapoyl-CoA: C32H42N7O20P3S → H+: H + sinapoyltyramine: C19H21NO5 + coenzyme A: C21H32N7O16P3S | CCO-CYTOSOL | - | - | -
RXN-8715 | 4-coumaroyl-CoA: C30H38N7O18P3S + tyramine: C8H12NO → H+: H + p-coumaroyltyramine: C17H17NO3 + coenzyme A: C21H32N7O16P3S | CCO-CYTOSOL | - | - | -